Skeletal Muscle ['T3(81385)'] (ACabbia/tissueModels-distance): Pyrimidine metabolism
Organism: an organism or community that the file does not name
5 reactions and 4 genes.
The model file names no subsystems; reactions are grouped by the subsystem or pathway that their identifiers have in BiGG, VMH, KEGG or MetaCyc, so a group may be only a fragment of its pathway.

1. cytidylate kinase (CMP),nuclear (CYTK1n), EC 2.7.4.14, 2.7.4.25
   ATP(4-) + CMP(2-) <=> ADP(3-) + CDP(3-)  (nucleus)
   Genes: HGNC:18170

2. deoxyuridine kinase (ATP:Deoxyuridine), mitochondrial (DURIK1m), EC 2.7.1.145, 2.7.1.21
   ATP(4-) + 2'-deoxyuridine => ADP(3-) + dUMP(2-) + H+  (mitochondrion)
   Genes: HGNC:11831

3. dUTP diphosphatase (DUTPDPm), EC 3.6.1.-, 3.6.1.23, 3.6.1.9
   dUTP + H2O => dUMP(2-) + H+ + diphosphate(3-)  (mitochondrion)
   Genes: HGNC:3078 or HGNC:6176

4. dUTP diphosphatase, nuclear (DUTPDPn), EC 3.6.1.-, 3.6.1.23, 3.6.1.9
   dUTP + H2O => dUMP(2-) + H+ + diphosphate(3-)  (nucleus)
   Genes: HGNC:3078

5. thymidine kinase (ATP:thymidine) (TMDK1m), EC 2.7.1.145, 2.7.1.21
   ATP(4-) + thymidine => ADP(3-) + dTMP(2-) + H+  (mitochondrion)
   Genes: HGNC:11831